Bacterial secretion system - Lacticaseibacillus paracasei ATCC 334
KEGG pathway lca03070
Organism: Lacticaseibacillus paracasei ATCC 334 (Prokaryotes > Bacteria > Bacilli > Lacticaseibacillus)
Projected from a reference pathway through KEGG orthologs, so not all of it need apply to this organism.
Only part of this genome's gene assignments is listed here.
Class: Environmental Information Processing > Membrane transport

[Genes]
LSEI_0929: preprotein translocase subunit SecA [K03070; EC 7.4.2.8]
LSEI_2291: preprotein translocase subunit SecE [K03073]
LSEI_0974: preprotein translocase subunit SecG [K03075]
LSEI_2483: preprotein translocase subunit SecY [K03076]
LSEI_1602: signal recognition particle subunit SRP54 [K03106; EC 3.6.5.4]
LSEI_1605: fused signal recognition particle receptor [K03110]
